A KEGG organism pathway
Organism: Burkholderia humptydooensis MSMB43 (Prokaryotes > Bacteria > Betaproteobacteria > Burkholderia)
Derived from the reference map by orthology, which does not show that the pathway is active here.

Reactions:
* 2-Hydroxy-2,4-pentadienoate => 4-Hydroxy-2-oxopentanoate. 2-Hydroxy-2,4-pentadienoate + H2O <=> 4-Hydroxy-2-oxopentanoate (R02601, EC 4.2.1.80). Catalysed by 2-keto-4-pentenoate hydratase: AQ610_12645.
* 4-Hydroxy-2-oxopentanoate => Pyruvate + Acetaldehyde. Acetaldehyde + Pyruvate <=> 4-Hydroxy-2-oxopentanoate (R00750, EC 4.1.3.39). Catalysed by 4-hydroxy 2-oxovalerate aldolase: AQ610_12635, AQ610_29480.
* Acetaldehyde => Acetyl-CoA. Acetaldehyde + CoA + NAD+ <=> Acetyl-CoA + NADH + H+ (R00228, EC 1.2.1.10). Catalysed by acetaldehyde dehydrogenase: AQ610_12640, AQ610_29485.
* 2-Hydroxymuconate <=> gamma-Oxalocrotonate (R03966, EC 5.3.2.6). Catalysed by 4-oxalocrotonate tautomerase: AQ610_29420.

Name of this pathway: Dioxin degradation - Burkholderia humptydooensis MSMB43
KEGG pathway bud00621
Class: Metabolism > Xenobiotics biodegradation and metabolism
